One subsystem of KBase model GCF_000024545.1, a genome-scale metabolic model of Stackebrandtia nassauensis DSM 44728: 6 reactions and 7 genes.
The model file names no subsystems; reactions are grouped by the subsystem or pathway that their identifiers have in BiGG, VMH, KEGG or MetaCyc, so a group may be only a fragment of its pathway.

1. D-erythrose 4-phosphate:NAD+ oxidoreductase, EC 1.2.1.72
   H2O + NAD + D-Erythrose4-phosphate => NADH + 2 H+ + 4-Phosphoerythronate  (cytosol)
   Genes: SNAS_RS14680
   KEGG R01825

2. Pyridoxamine-5'-phosphate:oxygen oxidoreductase (deaminating), EC 1.4.3.5
   H2O + O2 + Pyridoxamine phosphate => NH3 + Pyridoxal phosphate + H2O2  (cytosol)
   Genes: SNAS_RS05030
   KEGG R00277

3. O-Phospho-4-hydroxy-L-threonine phospho-lyase (adding water), EC 4.2.3.1
   H2O + 4-(Phosphonooxy)-threonine => Phosphate + 4-Hydroxy-L-threonine  (cytosol)
   Genes: SNAS_RS02210 and SNAS_RS27435
   KEGG R05086

4. Pyridoxal 5-phosphate synthase
   L-Glutamine + Glyceraldehyde3-phosphate + D-Ribulose5-phosphate => 3 H2O + Phosphate + Pyridoxal phosphate + L-Glutamate + H+  (cytosol)
   Genes: SNAS_RS12940 or SNAS_RS11880

5. O-Phospho-4-hydroxy-L-threonine:2-oxoglutarate aminotransferase, EC 2.6.1.52
   2-Oxoglutarate + 4-(Phosphonooxy)-threonine <=> L-Glutamate + 2-Oxo-3-hydroxy-4-phosphobutanoate  (cytosol)
   Genes: SNAS_RS02765
   KEGG R05085

6. Pyridoxine 5-phosphate:oxygen oxidoreductase (deaminating), EC 1.4.3.5
   O2 + Pyridoxine phosphate => Pyridoxal phosphate + H2O2  (cytosol)
   Genes: SNAS_RS05030
   KEGG R00278

Subsystem: Vitamin B6 metabolism